GCA_013009555.1 (dienerlab/2026_strain_course): reductive TCA cycle I
Organism: an organism or community that the file does not name
28 reactions and 8 genes.

1. (S)-malate:NAD+ oxidoreductase (rxn00248_c0), EC 1.1.1.37
   NAD + L-Malate <=> H+ + NADH + Oxaloacetate  (cytosol)
   Genes: CP046176_1_3502

2. (S)-malate hydro-lyase (fumarate-forming) (rxn00799_c0), EC 4.2.1.2
   L-Malate <=> H2O + Fumarate  (cytosol)
   Genes: CP046176_1_2900 or CP046176_1_585

3. fumarate reductase (rxn08527_c0), EC 1.3.5.1
   Fumarate + Menaquinol 8 => Succinate + Menaquinone 8  (cytosol)
   Genes: CP046176_1_4500

4. Succinate:CoA ligase (ADP-forming) (rxn00285_c0), EC 6.2.1.5
   ATP + CoA + Succinate <=> Phosphate + ADP + Succinyl-CoA  (cytosol)

5. 2-oxoglutarate synthase (rxn31312_c0), EC 1.2.7.3
   CO2 + H+ + Succinyl-CoA + 2 Reducedferredoxin <=> 2-Oxoglutarate + CoA + 2 Oxidizedferredoxin  (cytosol)
   Genes: CP046176_1_4284 and CP046176_1_4285

6. pyruvate ferredoxin oxidoreductase (rxn05938_c0), EC 1.2.7.1
   CO2 + H+ + Acetyl-CoA + 2 Reducedferredoxin <=> Pyruvate + CoA + 2 Oxidizedferredoxin  (cytosol)

7. fumarate reductase complex (i.e. FRD, involved in anaerobic respiration, repressed in aerobic respiration) (rxn09272_c0), EC 1.3.5.1
   Succinate + Ubiquinone-8 => Fumarate + Ubiquinol-8  (cytosol)
   Genes: CP046176_1_4500

8. fumarate reductase (rxn08528_c0), EC 1.3.5.1
   Fumarate + 2-Demethylmenaquinol 8 => Succinate + 2-Demethylmenaquinone 8  (cytosol)
   Genes: CP046176_1_4500

9. Succinic dehydrogenase (rxn09417_c0), EC 1.3.5.1
   Succinate + Ubiquinone-6 => Fumarate + Ubiquinol-6  (cytosol)
   Genes: CP046176_1_4500

10. fumarate reductase (rxn10619_c0), EC 1.3.5.1
   Fumarate + Menaquinol6 => Succinate + Menaquinone6  (cytosol)
   Genes: CP046176_1_4500

11. succinate dehydrogenase (menaquinol 7:0 proton) (rxn13706_c0), EC 1.3.5.1
   Fumarate [cytosol] + mql7 [extracellular space] <=> Succinate [cytosol] + Menaquinone 7 [extracellular space]
   Genes: CP046176_1_4500

12. succinate dehydrogenase (methylmenaquinol 7: 0proton) (rxn13707_c0), EC 1.3.5.1
   Fumarate [cytosol] + methymenaquinol 7 [extracellular space] => Succinate [cytosol] + methylmenaquinone 7 [extracellular space]
   Genes: CP046176_1_4500

13. citrate hydroxymutase (rxn00973_c0), EC 4.2.1.3
   Citrate <=> Isocitrate  (cytosol)
   Genes: CP046176_1_693

14. Isocitrate:NADP+ oxidoreductase (decarboxylating) (rxn00198_c0), EC 1.1.1.42
   NADP + Isocitrate => CO2 + NADPH + 2-Oxoglutarate  (cytosol)
   Genes: CP046176_1_694

15. Isocitrate:NADP+ oxidoreductase (decarboxylating) (rxn01387_c0), EC 1.1.1.42
   NADP + Isocitrate <=> H+ + NADPH + Oxalosuccinate  (cytosol)
   Genes: CP046176_1_694

16. oxalosuccinate carboxy-lyase (2-oxoglutarate-forming) (rxn00199_c0), EC 1.1.1.42
   H+ + Oxalosuccinate => CO2 + 2-Oxoglutarate  (cytosol)
   Genes: CP046176_1_694

17. Isocitrate:NADP+ oxidoreductase (rxn15278_c0), EC 1.1.1.42
   NADP + D-threo-Isocitric acid <=> H+ + NADPH + Oxalosuccinate  (cytosol)
   Genes: CP046176_1_694

18. Isocitrate:NADP+ oxidoreductase (rxn15279_c0), EC 1.1.1.42
   NADP + D-erythro-Isocitric acid <=> H+ + NADPH + Oxalosuccinate  (cytosol)
   Genes: CP046176_1_694

19. isocitrate hydro-lyase (cis-aconitate-forming) (rxn01388_c0), EC 4.2.1.3
   Isocitrate <=> H2O + cis-Aconitate  (cytosol)
   Genes: CP046176_1_693

20. citrate hydro-lyase (cis-aconitate-forming) (rxn00974_c0), EC 4.2.1.3
   Citrate <=> H2O + cis-Aconitate  (cytosol)
   Genes: CP046176_1_693

21. isocitrate hydro-lyase (cis-aconitate-forming) (rxn15280_c0), EC 4.2.1.3
   D-threo-Isocitric acid <=> H2O + cis-Aconitate  (cytosol)
   Genes: CP046176_1_693

22. isocitrate hydro-lyase (cis-aconitate-forming) (rxn15281_c0), EC 4.2.1.3
   D-erythro-Isocitric acid <=> H2O + cis-Aconitate  (cytosol)
   Genes: CP046176_1_693

23. Itaconate:CoA ligase (ADP-forming) (rxn01731_c0), EC 6.2.1.5
   H+ + ATP + CoA + Itaconate <=> Phosphate + ADP + Itaconyl-CoA  (cytosol)

24. 3-(3,5-Diiodo-4-hydroxyphenyl)lactate:NAD+ oxidoreductase (rxn02459_c0), EC 1.1.1.37
   NAD + 3-(3,5-Diiodo-4-hydroxyphenyl)lactate <=> H+ + NADH + 3,5-Diiodo-4-hydroxyphenylpyruvate  (cytosol)
   Genes: CP046176_1_3502

25. citrate hydroxymutase (rxn15171_c0), EC 4.2.1.3
   Citrate <=> D-threo-Isocitric acid  (cytosol)
   Genes: CP046176_1_693

26. Isocitrate:NADP+ oxidoreductase (decarboxylating) (rxn15022_c0), EC 1.1.1.42
   NADP + D-threo-Isocitric acid => CO2 + NADPH + 2-Oxoglutarate  (cytosol)
   Genes: CP046176_1_694

27. citrate hydroxymutase (rxn15172_c0), EC 4.2.1.3
   Citrate <=> D-erythro-Isocitric acid  (cytosol)
   Genes: CP046176_1_693

28. Isocitrate:NADP+ oxidoreductase (decarboxylating) (rxn15023_c0), EC 1.1.1.42
   NADP + D-erythro-Isocitric acid => CO2 + NADPH + 2-Oxoglutarate  (cytosol)
   Genes: CP046176_1_694